Generated from BioCyc Pathway/Genome Database (bernardnguyen/RetSynth): sesamin biosynthesis
Organism: an organism or community that the file does not name
5 reactions and 2 genes.

1. RXN-8695, EC 1.14.13.-
   H+ + (+)-pinoresinol + NADPH + oxygen => (+)-piperitol + NADP+ + 2 H2O  (CCO-CYTOSOL)
   Genes: (G-9905) or (G-9904)

2. RXN-8696, EC 1.14.13.-
   H+ + (+)-piperitol + NADPH + oxygen => (+)-sesamin + NADP+ + 2 H2O  (CCO-CYTOSOL)
   Genes: (G-9905) or (G-9904)

3. RXN-8705, EC 1.-.-.-
   2 (+)-sesamin + oxygen => 2 (+)-sesamolin  (CCO-CYTOSOL)

4. RXN-8703, EC 1.-.-.-
   2 (+)-piperitol + oxygen => 2 (+)-sesamolinol  (CCO-CYTOSOL)

5. RXN-8704, EC 1.-.-.-
   2 (+)-sesamolinol + oxygen => 2 (+)-sesamolin + 2 H2O  (CCO-CYTOSOL)

Genes: G-9905, G-9904